A KEGG organism pathway
Organism: Listeria monocytogenes N53-1 (serotype 1/2a) (Prokaryotes > Bacteria > Bacilli > Listeria)
Genes are placed on KEGG's reference pathway by orthology. The organism may not use every step.

[Reactions]
Xylitol <=> D-Xylulose. Xylitol + NAD+ <=> D-Xylulose + NADH + H+ (R01896, EC 1.1.1.14). Catalysed by L-iditol 2-dehydrogenase: BN419_3159, BN419_3160.
D-Glucose 1-phosphate => UDP-glucose. UTP + D-Glucose 1-phosphate <=> Diphosphate + UDP-glucose (R00289, EC 2.7.7.9). Catalysed by UTP--glucose-1-phosphate uridylyltransferase: BN419_1293.
L-Xylulose <=> L-Xylulose 1-phosphate. ATP + L-Xylulose <=> ADP + L-Xylulose 1-phosphate (R01902, EC 2.7.1.5). Catalysed by rhamnulokinase: BN419_3399.
L-Xylulose 1-phosphate <=> Glycerone phosphate + Glycolaldehyde (R01785, EC 4.1.2.19). Catalysed by rhamnulose-1-phosphate aldolase: BN419_3397.
D-Ribulose 5-phosphate <=> D-Xylulose 5-phosphate (R01529, EC 5.1.3.1). Catalysed by ribulose-phosphate 3-epimerase: BN419_0576, BN419_0583, BN419_0856, BN419_3154, BN419_3157, BN419_2186.
D-Ribitol 5-phosphate <=> D-Ribulose 5-phosphate. D-Ribitol 5-phosphate + NADP+ <=> D-Ribulose 5-phosphate + NADPH + H+ (R01525, EC 1.1.1.405). Catalysed by ribitol-5-phosphate 2-dehydrogenase (NADP+): BN419_1302.
D-Ribitol 5-phosphate <=> CDP-ribitol. CTP + D-Ribitol 5-phosphate <=> Diphosphate + CDP-ribitol (R02921, EC 2.7.7.40). Catalysed by D-ribitol-5-phosphate cytidylyltransferase: BN419_1301.

Name of this pathway: Pentose and glucuronate interconversions - Listeria monocytogenes N53-1 (serotype 1/2a)
KEGG pathway lmob00040
Class: Metabolism > Carbohydrate metabolism
